Organism: Escherichia coli O26:H11 str. 11368
Category: Metabolic
Propagated by homology from PW002090

Summary
The acetate biosynthesis starts with acetyl-CoA reacting with phosphate through a phosphate acetyltransferase resulting in the release of a coenzyme A and an acetyl phosphate. The latter compound in turn reacts with ADP through an acetate kinase resulting in the release of an ATP and an acetate. The acetate reacts with ATP and coenzyme A through an acetyl-CoA synthase resulting in the release of a diphosphate, an AMP and an acetyl-CoA. Acetyl-CoA can be biosynthesized by acetoacetate reacting with an acetyl-CoA through an acetoacetyl-CoA transferase resulting in the release of an acetate and an acetoacetyl-CoA. The acetoacetyl-CoA reacts with an acetyl-CoA acetyltransferase resulting in the release of an coenzyme A and 2 acetyl-CoA

Pathway: Acetate Metabolism (PW363909)